Streptomycin biosynthesis in Synechocystis sp. PCC 6803 substr. PCC-N
Subsystem of Path2Models BMID000000140716, a genome-scale metabolic model of Synechocystis sp. PCC 6803 substr. PCC-N. It holds 7 reactions and 17 genes.
The model assigns no subsystems; reactions are grouped by the KEGG pathway of their KEGG reaction, so a group may be only a fragment of its pathway. Arrows are two-way because the pipeline did not curate directions.

reaction | equation | compartment | EC | gene rule | PMID
ATP:D-glucose 6-phosphotransferase | H(+) + beta-D-glucose 6-phosphate(2-) + ADP <-> ATP + D-glucopyranose | intracellular | 2.7.1.1, 2.7.1.2 | SYNPCCN_2066 or SYNPCCN_2647 | -
1D-myo-Inositol 3-phosphate phosphohydrolase | H2O + 1D-myo-inositol 3-phosphate(2-) <-> myo-inositol + phosphate | intracellular | 3.1.3.25 | SYNPCCN_1671 or SYNPCCN_2942 | -
dTDP-6-deoxy-L-talose:NADP+ 4-oxidoreductase | H(+) + dTDP-4-dehydro-6-deoxy-L-mannose(2-) + NADPH <-> NADP(+) + dTDP-6-deoxy-beta-L-mannose | intracellular | 1.1.1.133, 1.1.1.134 | SYNPCCN_0045 or MetaCyc_GJOT_44_MONOMER or MetaCyc_GJOT_332_MONOMER | -
dTDP-4-dehydro-6-deoxy-D-glucose 3,5-epimerase | dTDP-4-dehydro-6-deoxy-L-mannose(2-) <-> dTDP-4-dehydro-6-deoxy-alpha-D-glucose | intracellular | 5.1.3.13 | SYNPCCN_0327 or SYNPCCN_2017 or MetaCyc_GJOT_2047_MONOMER | -
dTDPglucose 4,6-hydro-lyase | H2O + dTDP-4-dehydro-6-deoxy-alpha-D-glucose <-> dTDP-alpha-D-glucose | intracellular | 4.2.1.46 | SYNPCCN_1535 or SYNPCCN_2554 or MetaCyc_GJOT_1554_MONOMER or MetaCyc_GJOT_2601_MONOMER | -
dTTP:alpha-D-glucose-1-phosphate thymidylyltransferase | H(+) + diphosphate(3-) + dTDP-alpha-D-glucose <-> H(+) + dTTP(3-) + alpha-D-glucose 1-phosphate(2-) | intracellular | 2.7.7.24, 2.7.7.33 | SYNPCCN_2251 or MetaCyc_GJOT_2293_MONOMER | -
alpha-D-Glucose 1-phosphate 1,6-phosphomutase | beta-D-glucose 6-phosphate(2-) <-> alpha-D-glucose 1-phosphate(2-) | intracellular | 5.4.2.2, 5.4.2.5 | SYNPCCN_3051 | -